blankName (saracardoso/Metabolic_Models): genome-scale metabolic model of Homo sapiens
File KUL19_KUL19-T_Regulatory CD4 Tcells.xml.gz in the GitHub repository saracardoso/Metabolic_Models.

The model has 11894 reactions, 7131 metabolites and 3052 genes. Metabolites by compartment: cytosol 2708, extracellular 1599, mitochondria 817, endoplasmic reticulum 783, peroxisome 422, lysosome 395, Golgi apparatus 286, nucleus 120, inner mitochondria 1.

Subsystems (reactions, genes):
- Transport reactions: 4034, 586
- Exchange/demand reactions: 1497, 0
- Drug metabolism: 572, 55
- Fatty acid oxidation: 455, 65
- Peptide metabolism: 242, 0
- Bile acid biosynthesis: 230, 97
- Formation and hydrolysis of cholesterol esters: 173, 4
- Leukotriene metabolism: 169, 205
- Carnitine shuttle (endoplasmic reticular): 131, 7
- Xenobiotics metabolism: 122, 98
- Sphingolipid metabolism: 120, 134
- Nucleotide metabolism: 118, 159
- Arachidonic acid metabolism: 118, 107
- Carnitine shuttle (mitochondrial): 112, 8
- Phenylalanine, tyrosine and tryptophan biosynthesis: 106, 109
- Purine metabolism: 104, 138
- Glycerophospholipid metabolism: 94, 109
- Inositol phosphate metabolism: 87, 108
- N-glycan metabolism: 84, 69
- Keratan sulfate degradation: 76, 13
- Omega-3 fatty acid metabolism: 75, 53
- Glycerolipid metabolism: 74, 66
- Pyrimidine metabolism: 73, 75
- Steroid metabolism: 73, 92
- Fatty acid activation (cytosolic): 67, 17
- Arginine and proline metabolism: 65, 53
- Glycine, serine and threonine metabolism: 63, 50
- Retinol metabolism: 63, 99
- Fatty acid biosynthesis: 62, 22
- Acyl-CoA hydrolysis: 62, 8
- Estrogen metabolism: 62, 71
- Folate metabolism: 62, 18
- Prostaglandin biosynthesis: 61, 39
- Beta oxidation of even-chain fatty acids (mitochondrial): 59, 13
- Keratan sulfate biosynthesis: 59, 22
- Cholesterol metabolism: 57, 31
- Carnitine shuttle (cytosolic): 56, 3
- Fatty acid activation (endoplasmic reticular): 55, 11
- Tyrosine metabolism: 53, 40
- Miscellaneous: 53, 68
- Valine, leucine, and isoleucine metabolism: 52, 48
- Beta oxidation of even-chain fatty acids (peroxisomal): 50, 9
- Blood group biosynthesis: 49, 16
- Tricarboxylic acid cycle and glyoxylate/dicarboxylate metabolism: 47, 53
- Chondroitin / heparan sulfate biosynthesis: 45, 44
- Vitamin E metabolism: 45, 55
- Chondroitin sulfate degradation: 44, 17
- Glycolysis / Gluconeogenesis: 40, 81
- Cysteine and methionine metabolism: 40, 39
- Glycosphingolipid biosynthesis-lacto and neolacto series: 40, 25
- Omega-6 fatty acid metabolism: 39, 38
- Starch and sucrose metabolism: 38, 31
- Beta oxidation of unsaturated fatty acids (n-9) (peroxisomal): 38, 9
- Beta oxidation of odd-chain fatty acids (mitochondrial): 38, 12
- Alanine, aspartate and glutamate metabolism: 37, 37
- Lysine metabolism: 37, 46
- Protein degradation: 35, 21
- Pyruvate metabolism: 33, 47
- Bile acid recycling: 33, 16
- Amino sugar and nucleotide sugar metabolism: 32, 31
- Fatty acid biosynthesis (unsaturated): 32, 15
- Glycosphingolipid biosynthesis-ganglio series: 32, 24
- Nicotinate and nicotinamide metabolism: 32, 48
- Fatty acid biosynthesis (even-chain): 30, 6
- Eicosanoid metabolism: 30, 32
- Heparan sulfate degradation: 30, 13
- Pentose phosphate pathway: 29, 29
- Fatty acid biosynthesis (odd-chain): 29, 1
- Linoleate metabolism: 29, 61
- Androgen metabolism: 29, 23
- Glycosylphosphatidylinositol (GPI)-anchor biosynthesis: 29, 25
- Vitamin D metabolism: 28, 10
- Cholesterol biosynthesis 1 (Bloch pathway): 27, 21
- Biopterin metabolism: 27, 12
- Pool reactions: 25, 19
- Protein assembly: 24, 13
- Beta oxidation of poly-unsaturated fatty acids (mitochondrial): 22, 11
- Galactose metabolism: 21, 29
- Propanoate metabolism: 21, 45
- Acylglycerides metabolism: 21, 39
- Beta oxidation of phytanic acid (peroxisomal): 21, 24
- Beta oxidation of unsaturated fatty acids (n-9) (mitochondrial): 21, 14
- Glycosphingolipid metabolism: 21, 78
- Isolated: 21, 474
- Aminoacyl-tRNA biosynthesis: 20, 20
- Fatty acid elongation (even-chain): 20, 15
- O-glycan metabolism: 19, 33
- Beta oxidation of di-unsaturated fatty acids (n-6) (peroxisomal): 19, 11
- Beta oxidation of di-unsaturated fatty acids (n-6) (mitochondrial): 19, 16
- Pantothenate and CoA biosynthesis: 19, 15
- Porphyrin metabolism: 18, 18
- Fructose and mannose metabolism: 17, 27
- Glutathione metabolism: 17, 33
- Beta oxidation of unsaturated fatty acids (n-7) (mitochondrial): 17, 14
- Cholesterol biosynthesis 3 (Kandustch-Russell pathway): 16, 9
- Pentose and glucuronate interconversions: 15, 13
- Histidine metabolism: 15, 45
- Tryptophan metabolism: 14, 19
- Biotin metabolism: 14, 4
- Beta-alanine metabolism: 13, 19
- Beta oxidation of branched-chain fatty acids (mitochondrial): 13, 10
- Serotonin and melatonin biosynthesis: 13, 29
- Metabolism of other amino acids: 12, 9
- Fatty acid elongation (odd-chain): 12, 15
- Fatty acid desaturation (even-chain): 12, 6
- Dietary fiber binding: 12, 0
- Glucocorticoid biosynthesis: 11, 8
- Ascorbate and aldarate metabolism: 11, 8
- Vitamin B6 metabolism: 11, 8
- Oxidative phosphorylation: 10, 100
- ROS detoxification: 10, 4
- Terpenoid backbone biosynthesis: 10, 8
- Glycosphingolipid biosynthesis-globo series: 10, 13
- Ubiquinone synthesis: 10, 3
- Artificial reactions: 9, 0
- Protein modification: 8, 205
- Sulfur metabolism: 8, 7
- C5-branched dibasic acid metabolism: 8, 3
- Carnitine shuttle (peroxisomal): 8, 7
- Beta oxidation of unsaturated fatty acids (n-7) (peroxisomal): 8, 9
- Ether lipid metabolism: 8, 40
- Phosphatidylinositol phosphate metabolism: 8, 9
- Butanoate metabolism: 7, 18
- Riboflavin metabolism: 6, 13
- Thiamine metabolism: 6, 3
- Vitamin A metabolism: 6, 7
- Phenylalanine metabolism: 6, 3
- Cholesterol biosynthesis 2: 4, 3
- Heme synthesis: 4, 2
- Vitamin B12 metabolism: 3, 2
- Heme degradation: 3, 3
- CoA synthesis: 3, 1
- Fatty acid desaturation (odd-chain): 2, 2
- Urea cycle: 2, 1
- Hippurate metabolism: 2, 0
- Lipoic acid metabolism: 1, 1
- Beta oxidation of odd-chain fatty acids (peroxisomal): 1, 0
- Vitamin C metabolism: 1, 0
- Vitamin B2 metabolism: 1, 1
- CoA catabolism: 1, 0

Biomass reaction Protein pool for biomass reaction: 0.0721 glycyl-tRNA(gly) + 0.0801 L-alanyl-tRNA(ala) + 0.0512 L-arginyl-tRNA(arg) + 0.0375 L-asparaginyl-tRNA(asn) + 0.0556 L-aspartyl-tRNA(asp) + 0.0183 L-cysteinyl-tRNA(cys) + 0.0428 L-glutaminyl-tRNA(gln) + 0.0783 L-glutamyl-tRNA(glu) + 0.0228 L-histidyl-tRNA(his) + 0.0442 L-isoleucyl-tRNA(ile) + 0.0911 L-leucyl-tRNA(leu) + 0.0719 L-lysyl-tRNA(lys) + 0.0222 L-methionyl-tRNA(met) + 0.0368 L-phenylalanyl-tRNA(phe) + 0.051 L-prolyl-tRNA(pro) + 0.0661 L-seryl-tRNA(ser) + 0.0535 L-threonyl-tRNA(thr) + 0.0098 L-tryptophanyl-tRNA(trp) + 0.0281 L-tyrosyl-tRNA(tyr) + 0.0667 L-valyl-tRNA(val) => 0.0801 tRNA(ala) + 0.0512 tRNA(arg) + 0.0375 tRNA(asn) + 0.0556 tRNA(asp) + 0.0183 tRNA(cys) + 0.0428 tRNA(gln) + 0.0783 tRNA(glu) + 0.0721 tRNA(gly) + 0.0228 tRNA(his) + 0.0442 tRNA(ile) + 0.0911 tRNA(leu) + 0.0719 tRNA(lys) + 0.0222 tRNA(met) + 0.0368 tRNA(phe) + 0.051 tRNA(pro) + 0.0661 tRNA(ser) + 0.0535 tRNA(thr) + 0.0098 tRNA(trp) + 0.0281 tRNA(tyr) + 0.0667 tRNA(val) + protein pool biomass

Biomass reaction Lipid pool for biomass reaction: 0.1155 cholesterol + 0.0115 cholesterol-ester pool + 0.0205 CL pool + 0.5029 PC-LD pool + 0.1905 PE-LD pool + 0.0692 PI pool + 0.019 PS-LD pool + 0.0613 SM pool + 0.0096 PG-CL pool => lipid pool biomass